One subsystem of m9-EX_ac_e3.33Context_Model (extrevaro/e-merlin), a genome-scale metabolic model of Escherichia coli str. K-12 substr. MG1655: 45 reactions and 44 genes.
The model file names no subsystems; reactions are grouped by the subsystem or pathway that their identifiers have in BiGG, VMH, KEGG or MetaCyc, so a group may be only a fragment of its pathway.

- D-Arabinose 5-phosphate + H2O + Phosphoenolpyruvate -> 3-Deoxy-D-manno-octulosonate 8-phosphate + Phosphate in the cytosol. 3-deoxy -D-manno-octulosonic -acid 8-phosphate synthase (EC 2.5.1.55), encoded by kdsA.
- H2O + 3-Deoxy-D-manno-octulosonate 8-phosphate -> 3-Deoxy-D-manno-2-octulosonate + Phosphate in the cytosol. 3-deoxy-manno-octulosonate-8-phosphatase (EC 3.1.3.45), encoded by kdsC.
- CTP C9H12N3O14P3 + 3-Deoxy-D-manno-2-octulosonate -> CMP-3-deoxy-D-manno-octulosonate + Diphosphate in the cytosol. 3-deoxy-manno-octulosonate cytidylyltransferase (EC 2.7.7.38), encoded by kdsB.
- CMP-3-deoxy-D-manno-octulosonate + 2,3,2'3'-Tetrakis(beta-hydroxymyristoyl)-D-glucosaminyl-1,6-beta-D-glucosamine 1,4'-bisphosphate -> CMP C9H12N3O8P + H+ + KDO-lipid IV(A) in the cytosol. 3-deoxy-D-manno-octulosonic acid transferase (EC 2.4.99.12), encoded by waaA.
- CMP-3-deoxy-D-manno-octulosonate + KDO-lipid IV(A) -> CMP C9H12N3O8P + H+ + KDO(2)-lipid IV(A) in the cytosol. 3-deoxy-D-manno-octulosonic acid transferase (EC 2.4.99.13), encoded by waaA.
- Dodecanoyl-ACP (n-C12:0ACP) + KDO(2)-lipid IV(A) -> Acyl carrier protein + KDO(2)-lipid IV(A) with laurate in the cytosol. Endotoxin Synthesis (lauroyl transferase) (EC 2.3.1.241), encoded by lpxL.
- (R)-3-Hydroxytetradecanoyl-[acyl-carrier protein] + UDP-N-acetyl-D-glucosamine <-> Acyl carrier protein + UDP-3-O-(3-hydroxytetradecanoyl)-N-acetylglucosamine in the cytosol. UDP-N-acetylglucosamine acyltransferase (EC 2.3.1.129), encoded by lpxA and acpP.
- H2O + UDP-3-O-(3-hydroxytetradecanoyl)-N-acetylglucosamine -> Acetate + UDP-3-O-(3-hydroxytetradecanoyl)-D-glucosamine in the cytosol. UDP-3-O-acetylglucosamine deacetylase (EC 3.5.1.108), encoded by lpxC.
- (R)-3-Hydroxytetradecanoyl-[acyl-carrier protein] + UDP-3-O-(3-hydroxytetradecanoyl)-D-glucosamine -> Acyl carrier protein + H+ + UDP-2,3-bis(3-hydroxytetradecanoyl)glucosamine in the cytosol. UDP-3-O-(3-hydroxymyristoyl)glucosamine acyltransferase (EC 2.3.1.191), encoded by lpxD.
- 2,3-Bis(3-hydroxytetradecanoyl)-beta-D-glucosaminyl 1-phosphate + UDP-2,3-bis(3-hydroxytetradecanoyl)glucosamine -> H+ + Lipid A Disaccharide + UDP C9H11N2O12P2 in the cytosol. Lipid A disaccaride synthase (EC 2.4.1.182), encoded by lpxB.
- ATP C10H12N5O13P3 + Lipid A Disaccharide -> ADP C10H12N5O10P2 + H+ + 2,3,2'3'-Tetrakis(beta-hydroxymyristoyl)-D-glucosaminyl-1,6-beta-D-glucosamine 1,4'-bisphosphate in the cytosol. Tetraacyldisaccharide 4'kinase (EC 2.7.1.130), encoded by lpxK.
- H2O + UDP-2,3-bis(3-hydroxytetradecanoyl)glucosamine -> 2 H+ + 2,3-Bis(3-hydroxytetradecanoyl)-beta-D-glucosaminyl 1-phosphate + UMP C9H11N2O9P in the cytosol. UDP-sugar hydrolase (EC 3.6.1.54), encoded by lpxH.
- KDO(2)-lipid IV(A) with laurate + Myristoyl-ACP (n-C14:0ACP) -> Acyl carrier protein + KDO(2)-lipid (A) in the cytosol. Endotoxin Synthesis (myristoyl transferase) (EC 2.3.1.243), encoded by lpxM.
- ADP-L-glycero-D-manno-heptose + KDO(2)-lipid (A) -> ADP C10H12N5O10P2 + H+ + Heptosyl-kdo2-lipidA in the cytosol. Heptosyltransferase I (LPS core synthesis) (EC 2.4), encoded by waaC.
- ADP-L-glycero-D-manno-heptose + Heptosyl-kdo2-lipidA -> ADP C10H12N5O10P2 + H+ + Heptosyl-heptosyl-kdo2-lipidA in the cytosol. Heptosyltransferase II (LPS core synthesis) (EC 2), encoded by waaF.
- ATP C10H12N5O13P3 + Heptosyl-heptosyl-kdo2-lipidA -> ADP C10H12N5O10P2 + H+ + Phospho-heptosyl-heptosyl-kdo2-lipidA in the cytosol. LPS heptose kinase I (LPS core synthesis), encoded by waaP.
- ADP-L-glycero-D-manno-heptose + Phospho-heptosyl-heptosyl-kdo2-lipidA -> ADP C10H12N5O10P2 + H+ + Heptosyl-phospho-heptosyl-heptosyl-kdo2-lipidA in the cytosol. Heptosyltransferase III (LPS core synthesis), encoded by waaQ.
- ATP C10H12N5O13P3 + Heptosyl-phospho-heptosyl-heptosyl-kdo2-lipidA -> ADP C10H12N5O10P2 + H+ + Phospho-heptosyl-phospho-heptosyl-heptosyl-kdo2-lipidA in the cytosol. LPS heptose kinase II (LPS core synthesis), encoded by waaY.
- CMP-3-deoxy-D-manno-octulosonate + Phospho-heptosyl-phospho-heptosyl-heptosyl-kdo2-lipidA -> CMP C9H12N3O8P + H+ + Kdo-phospho-heptosyl-phospho-heptosyl-heptosyl-kdo2-lipidA in the cytosol. 3-deoxy-D-manno-octulosonic acid transferase III (LPS core biosynthesis), encoded by waaZ.
- DTDP-L-rhamnose + Kdo-phospho-heptosyl-phospho-heptosyl-heptosyl-kdo2-lipidA -> DTDP C10H13N2O11P2 + H+ + Inner core oligosaccharide lipid A (E coli) in the cytosol. Rhamnosyltransferase I (LPS core biosynthesis), encoded by waaS.
- Inner core oligosaccharide lipid A (E coli) + UDPglucose -> Glucosyl-inner core oligosaccharide lipid A + H+ + UDP C9H11N2O12P2 in the cytosol. Glucosyltransferase I (LPS core synthesis), encoded by waaG.
- Glucosyl-inner core oligosaccharide lipid A + UDPglucose -> Galactosyl-glucosyl-inner core oligosaccharide lipid A + H+ + UDP C9H11N2O12P2 in the cytosol. Galactosyltransferase I (LPS core synthesis), encoded by waaB.
- Galactosyl-glucosyl-inner core oligosaccharide lipid A + UDPglucose -> Glucosyl-galactosyl-glucosyl-inner core oligosaccharide lipid A + H+ + UDP C9H11N2O12P2 in the cytosol. Glucosyltransferase II (LPS core synthesis), encoded by waaO.
- Glucosyl-galactosyl-glucosyl-inner core oligosaccharide lipid A + UDPglucose -> Glucosyl-glucosyl-galactosyl-glucosyl-inner core oligosaccharide lipid A + H+ + UDP C9H11N2O12P2 in the cytosol. Glucosyltransferase III (LPS core synthesis), encoded by waaJ.
- ADP-L-glycero-D-manno-heptose + Glucosyl-glucosyl-galactosyl-glucosyl-inner core oligosaccharide lipid A -> ADP C10H12N5O10P2 + Core oligosaccharide lipid A + H+ in the cytosol. Heptosyltransferase IV (LPS core synthesis) (EC 2.4.1.56), encoded by waaU.
- ATP C10H12N5O13P3 [cytosol] + Core oligosaccharide lipid A [cytosol] + H2O [cytosol] -> ADP C10H12N5O10P2 [cytosol] + Core oligosaccharide lipid A [periplasm] + H+ [cytosol] + Phosphate [cytosol]. Core oligosaccharide lipid A transport via ABC system (periplasm), encoded by msbA.
- ATP C10H12N5O13P3 [cytosol] + Core oligosaccharide lipid A [periplasm] + H2O [cytosol] -> ADP C10H12N5O10P2 [cytosol] + Core oligosaccharide lipid A [extracellular space] + H+ [cytosol] + Phosphate [cytosol]. Core oligosaccharide lipid A transport via ABC system (periplasm to extracellular), encoded by lptC and lptA and lptB and lptF and lptG.
- Core oligosaccharide lipid A + H+ + Hexadecanoate (n-C16:0) -> H2O + Hepta-acylated core oligosaccharide lipid A (E. coli) in the extracellular space. Core oligosaccharide lipid A:hexadecanoate transferase (n-C16:0) (extracellular membrane), encoded by pagP.
- Core oligosaccharide lipid A + Undecaprenyl phosphate-4-amino-4-deoxy-L-arabinose -> 4-Amino-4-deoxy-L-arabinose modified core oligosaccharide lipid A + Undecaprenyl phosphate in the periplasm. 4-amino-4-deoxy-L-arabinotransferase (LPS lipid A modification, periplasmic face of membrane)), encoded by arnT.
- ATP C10H12N5O13P3 [cytosol] + H2O [cytosol] + KDO(2)-lipid (A) [cytosol] -> ADP C10H12N5O10P2 [cytosol] + H+ [cytosol] + KDO(2)-lipid (A) [periplasm] + Phosphate [cytosol]. Lipid A transport via ABC system (periplasm), encoded by msbA.
- KDO(2)-lipid (A) + Phosphatidylethanolamine (dihexadec-9enoyl, n-C16:1) -> 1,2-Diacyl-sn-glycerol (dihexadec-9-enoyl, n-C16:1) + Phosphoethanolamine KDO(2)-lipid (A) in the periplasm. Phosphoethanolamine transferase (c-C16:1), encoded by eptB.
- KDO(2)-lipid (A) + Phosphatidylethanolamine (dioctadec-11-enoyl, n-C18:1) -> 1,2-Diacyl-sn-glycerol (dioctadec-11-enoyl, n-C18:1) + Phosphoethanolamine KDO(2)-lipid (A) in the periplasm. Phosphoethanolamine transferase (c-C16:1), encoded by eptB.
- ATP C10H12N5O13P3 [cytosol] + H2O [cytosol] + Cold adapted KDO(2)-lipid (A) [cytosol] -> ADP C10H12N5O10P2 [cytosol] + H+ [cytosol] + Cold adapted KDO(2)-lipid (A) [periplasm] + Phosphate [cytosol]. Lipid (cold) A transport via ABC system (periplasm), encoded by msbA.
- H+ + Hexadecanoate (n-C16:0) + KDO(2)-lipid (A) -> H2O + Hepta-acylated KDO(2)-lipid (A) in the extracellular space. Lipid A:hexadecanoate transferase (n-C16:0) (extracellular membrane), encoded by pagP.
- Sedoheptulose 7-phosphate -> D-Glycero-D-manno-heptose 7-phosphate in the cytosol. Sedoheptulose 7-phosphate isomerase (EC 5.3.1.28), encoded by gmhA.
- ATP C10H12N5O13P3 + D-Glycero-D-manno-heptose 7-phosphate -> ADP C10H12N5O10P2 + D-Glycero-D-manno-heptose 1,7-bisphosphate + H+ in the cytosol. D-glycero-D-manno-heptose 7-phosphate kinase, encoded by hldE.
- D-Glycero-D-manno-heptose 1,7-bisphosphate + H2O -> D-Glycero-D-manno-heptose 1-phosphate + Phosphate in the cytosol. D-glycero-D-manno-heptose 1,7-bisphosphate phosphatase, encoded by gmhB.
- ATP C10H12N5O13P3 + D-Glycero-D-manno-heptose 1-phosphate + H+ -> ADP-D-glycero-D-manno-heptose + Diphosphate in the cytosol. D-glycero-D-manno-hepose 1-phosphate adenyltransferase (EC 2.7.7.70), encoded by hldE.
- ADP-D-glycero-D-manno-heptose -> ADP-L-glycero-D-manno-heptose in the cytosol. ADP-D-glycero-D-manno-heptose epimerase (EC 5.1.3.20), encoded by rfaD.
- NAD+ + UDP-D-glucuronate -> CO2 + NADH + UDP-4-keto-pyranose in the cytosol. UDP-glucuronate C-4'' decarboxylase (EC 1.1.1.305), encoded by arnA.
- L-Glutamate + UDP-4-keto-pyranose <-> 2-Oxoglutarate + Uridine 5''-diphospho-{beta}-4-deoxy-4-amino-L-arabinose in the cytosol. UDP-4''-ketopentose:UDP-4-amino-4-deoxy-L-arabinose aminotransferase (EC 2.6.1.87), encoded by arnB.
- 10-Formyltetrahydrofolate + Uridine 5''-diphospho-{beta}-4-deoxy-4-amino-L-arabinose -> H+ + 5,6,7,8-Tetrahydrofolate + Uridine 5''-diphospho-{beta}-4-deoxy-4-formamido-L-arabinose in the cytosol. UDP-L-Ara4N formyltransferase (EC 2.1.2.13), encoded by arnA.
- Undecaprenyl phosphate + Uridine 5''-diphospho-{beta}-4-deoxy-4-formamido-L-arabinose -> Undecaprenyl phosphate-4-amino-4-formyl-L-arabinose + UDP C9H11N2O12P2 in the cytosol. Undecaprenyl phosphate-L-Ara4FN transferase, encoded by arnC.
- H2O + Undecaprenyl phosphate-4-amino-4-formyl-L-arabinose -> Formate + Undecaprenyl phosphate-4-amino-4-deoxy-L-arabinose in the cytosol. Undecaprenyl phosphate-L-Ara4FN formylase, encoded by arnD.
- Undecaprenyl phosphate-4-amino-4-deoxy-L-arabinose [cytosol] -> Undecaprenyl phosphate-4-amino-4-deoxy-L-arabinose [periplasm]. Transport (cytoplasm to periplasm), encoded by arnF and arnE.

Genes: rfaD, msbA, lptC, lptA, lptB, lptF, lptG, lpxL, lpxM, waaG, waaO, waaB, waaJ, hldE, waaP, gmhB, waaY, waaC, waaF, waaQ, waaU, kdsB, kdsC, kdsA, arnT, lpxB, pagP, waaA, waaZ, eptB, gmhA, lpxK, lpxD, lpxA, acpP, lpxH, waaS, arnA, arnB, lpxC, arnF, arnE, arnD, arnC

Subsystem: Lipopolysaccharide Biosynthesis / Recycling